SRR9274985.asm1 (Gibbons-Lab/2021_microbiome_course_data): Fatty Acid Degradation
Organism: an organism or community that the file does not name
3 reactions and 7 genes.
The model file names no subsystems; reactions are grouped by the subsystem or pathway that their identifiers have in BiGG, VMH, KEGG or MetaCyc, so a group may be only a fragment of its pathway.

reaction | equation | compartment | EC | gene rule | PMID
Fatty acid  CoA ligase  tetradecanoate | ATP + CoA + Tetradecanoate (n-C14:0) → AMP + Diphosphate + Tetradecanoyl-CoA (n-C14:0CoA) | cytosol | - | k141_22_3 or k141_47_6 or k141_55_7 or k141_59_61 or k141_80_25 | -
3 hydroxyacyl CoA dehydratase  3 hydroxybutanoyl CoA | (S)-3-Hydroxybutanoyl-CoA ⇌ (R)-3-Hydroxybutyryl-CoA | cytosol | - | k141_31_15 | -
R hydroxy acyl CoA thioesterase  C40 | (R)-3-Hydroxybutyryl-CoA + H2O → (R)-3-Hydroxybutanoate + CoA + H+ | cytosol | - | k141_90_40 | -

Genes: k141_22_3, k141_47_6, k141_55_7, k141_59_61, k141_80_25, k141_31_15, k141_90_40